One subsystem of Path2Models BMID000000140500, a genome-scale metabolic model of Bacillus cereus var. anthracis (strain CI): 31 reactions and 55 genes.
The model assigns no subsystems; reactions are grouped by the KEGG pathway of their KEGG reaction, so a group may be only a fragment of its pathway. Arrows are two-way because the pipeline did not curate directions.

- D-fructofuranose 1,6-bisphosphate(4-) <-> D-glyceraldehyde 3-phosphate + glycerone phosphate in the intracellular. D-fructose-1,6-bisphosphate D-glyceraldehyde-3-phosphate-lyase (glycerone-phosphate-forming) (EC 4.1.2.13), encoded by BACI_c24850 or BACI_c53300 or MetaCyc_GHO7_2875_MONOMER or MetaCyc_GHO7_2431_MONOMER or MetaCyc_GHO7_5224_MONOMER. KEGG R01068, R01070.
- H2O + NADP(+) + D-glyceraldehyde 3-phosphate <-> 2 H(+) + 3-phospho-D-glycerate + NADPH in the intracellular. D-glyceraldehyde 3-phosphate:NADP+ oxidoreductase (EC 1.2.1.9), encoded by BACI_c08970 or MetaCyc_GHO7_4483_MONOMER or MetaCyc_GHO7_873_MONOMER. KEGG R01058.
- D-glyceraldehyde 3-phosphate + acetaldehyde <-> 2-deoxy-D-ribofuranose 5-phosphate(2-) in the intracellular. 2-deoxy-D-ribose-5-phosphate acetaldehyde-lyase (D-glyceraldehyde-3-phosphate-forming) (EC 4.1.2.4), encoded by BACI_c18790 or MetaCyc_GHO7_1835_MONOMER. KEGG R01066.
- H(+) + 2-deoxy-D-ribofuranose 5-phosphate(2-) + ADP <-> ATP + Deoxyribose in the intracellular. R02750 (EC 2.7.1.15), encoded by BACI_c06750. KEGG R02750.
- 2-deoxy-alpha-D-ribose 1-phosphate(2-) <-> 2-deoxy-D-ribofuranose 5-phosphate(2-) in the intracellular. 2-deoxy-D-ribose 1-phosphate 1,5-phosphomutase (EC 5.4.2.7), encoded by BACI_c40570 or MetaCyc_GHO7_3977_MONOMER. KEGG R02749.
- sedoheptulose 7-phosphate(2-) + D-glyceraldehyde 3-phosphate <-> D-xylulose 5-phosphate(2-) + D-ribose 5-phosphate in the intracellular. Sedoheptulose-7-phosphate:D-glyceraldehyde-3-phosphate glycolaldehyde transferase (EC 2.2.1.1), encoded by BACI_c33340 or BACI_c36320 or MetaCyc_GHO7_3266_MONOMER or MetaCyc_GHO7_3564_MONOMER. KEGG R01641.
- H(+) + AMP + 5-phosphoribosyl diphosphate <-> ATP + D-ribose 5-phosphate in the intracellular. ATP:D-ribose-5-phosphate diphosphotransferase (EC 2.7.6.1), encoded by BACI_c00570 or MetaCyc_GHO7_56_MONOMER. KEGG R01049.
- alpha-D-ribose 1-phosphate(2-) <-> D-ribose 5-phosphate in the intracellular. D-Ribose 1,5-phosphomutase (EC 5.4.2.2, 5.4.2.7), encoded by BACI_c40570 or BACI_c49270 or MetaCyc_GHO7_3977_MONOMER. KEGG R01057.
- H(+) + ADP + D-ribose 5-phosphate <-> ATP + beta-D-ribose in the intracellular. ATP:D-ribose 5-phosphotransferase (EC 2.7.1.15), encoded by BACI_c06750. KEGG R01051.
- D-ribulose 5-phosphate(2-) <-> D-ribose 5-phosphate in the intracellular. D-ribose-5-phosphate aldose-ketose-isomerase (EC 5.3.1.20, 5.3.1.6), encoded by BACI_c27550 or BACI_c53120 or MetaCyc_GHO7_2697_MONOMER or MetaCyc_GHO7_5206_MONOMER. KEGG R01056.
- D-xylulose 5-phosphate(2-) <-> D-ribulose 5-phosphate(2-) in the intracellular. D-Ribulose-5-phosphate 3-epimerase (EC 5.1.3.1), encoded by BACI_c38130 or MetaCyc_GHO7_3743_MONOMER. KEGG R01529.
- CO(2) + D-ribulose 5-phosphate(2-) + NADPH <-> 6-phosphonatooxy-D-gluconate + NADP(+) in the intracellular. 6-phospho-D-gluconate:NADP+ 2-oxidoreductase (decarboxylating) (EC 1.1.1.-, 1.1.1.44), encoded by BACI_c02050 or BACI_c33330 or MetaCyc_GHO7_201_MONOMER. KEGG R01528.
- H2O + 6-O-phosphono-D-glucono-1,5-lactone <-> H(+) + 6-phosphonatooxy-D-gluconate in the intracellular. 6-Phospho-D-glucono-1,5-lactone lactonohydrolase (EC 3.1.1.31), encoded by BACI_c33290 or MetaCyc_GHO7_3267_MONOMER. KEGG R02035.
- H(+) + 6-phosphonatooxy-D-gluconate + ADP <-> ATP + D-gluconate in the intracellular. ATP:D-Gluconate 6-phosphotransferase (EC 2.7.1.12), encoded by BACI_c02030 or BACI_c33300 or MetaCyc_GHO7_199_MONOMER or MetaCyc_GHO7_3262_MONOMER. KEGG R01737.
- H(+) + 2-dehydro-D-gluconate + NADPH <-> D-gluconate + NADP(+) in the intracellular. D-gluconate:NADP+ 2-oxidoreductase (EC 1.1.1.215), encoded by BACI_c49100. KEGG R01739.
- H(+) + D-gluconate + FAD <-> H(+) + FADH2 + 2-dehydro-D-gluconate in the intracellular. D-Gluconate:(acceptor) 2-oxidoreductase (EC 1.1.99.3), encoded by BACI_c49100. KEGG R01741.
- H2O + D-glucono-1,5-lactone <-> H(+) + D-gluconate in the intracellular. D-Glucono-1,5-lactone lactonohydrolase (EC 3.1.1.17), no gene assigned. KEGG R01519.
- H(+) + 6-O-phosphono-D-glucono-1,5-lactone + NADPH <-> NADP(+) + beta-D-glucose 6-phosphate(2-) in the intracellular. D-glucose-6-phosphate:NADP+ 1-oxidoreductase (EC 1.1.1.49), encoded by BACI_c33350 or MetaCyc_GHO7_3267_MONOMER or MetaCyc_GHO7_3268_MONOMER. KEGG R00835, R02736.
- alpha-D-glucose 6-phosphate(2-) <-> beta-D-glucose 6-phosphate(2-) in the intracellular. alpha-D-Glucose 6-phosphate ketol-isomerase (EC 5.1.3.15, 5.3.1.9), encoded by BACI_c49050. KEGG R02739.
- H(+) + D-glucono-1,5-lactone + NADPH <-> beta-D-glucose + NADP(+) in the intracellular. beta-D-Glucose:NADP+ 1-oxoreductase (EC 1.1.1.119, 1.1.1.47), encoded by BACI_c47130 or MetaCyc_GHO7_2621_MONOMER or MetaCyc_GHO7_4619_MONOMER. KEGG R01521.
- H(+) + NADH(2-) + D-glucono-1,5-lactone <-> beta-D-glucose + NAD(+) in the intracellular. beta-D-Glucose:NAD+ 1-oxoreductase (EC 1.1.1.118, 1.1.1.47), encoded by BACI_c47130. KEGG R01520.
- beta-D-glucose + dioxygen <-> hydrogen peroxide + D-glucono-1,5-lactone in the intracellular. beta-D-Glucose:oxygen 1-oxidoreductase (EC 1.1.3.4, 1.1.3.5), encoded by BACI_c47130. KEGG R01522.
- AH2 + D-glucono-1,5-lactone <-> D-glucopyranose + an oxidized electron acceptor in the intracellular. D-glucose:acceptor 1-oxidoreductase (EC 1.1.99.10, 1.1.99.35), encoded by MetaCyc_GHO7_2621_MONOMER. KEGG R00305.
- D-xylulose 5-phosphate(2-) + D-erythrose 4-phosphate(2-) <-> D-glyceraldehyde 3-phosphate + beta-D-fructofuranose 6-phosphate(2-) in the intracellular. D-Fructose 6-phosphate:D-glyceraldehyde-3-phosphate glycolaldehyde transferase (EC 2.2.1.1), encoded by BACI_c33340 or BACI_c36320 or MetaCyc_GHO7_3266_MONOMER or MetaCyc_GHO7_3564_MONOMER. KEGG R01067, R01830.
- D-erythrose 4-phosphate(2-) + beta-D-fructofuranose 6-phosphate(2-) <-> sedoheptulose 7-phosphate(2-) + D-glyceraldehyde 3-phosphate in the intracellular. sedoheptulose-7-phosphate:D-glyceraldehyde-3-phosphate glyceronetransferase (EC 2.2.1.2), encoded by BACI_c06800 or BACI_c33320 or MetaCyc_GHO7_664_MONOMER or MetaCyc_GHO7_3264_MONOMER. KEGG R01827, R08575.
- H2O + acetyl phosphate(2-) + D-glyceraldehyde 3-phosphate <-> D-xylulose 5-phosphate(2-) + phosphate in the intracellular. D-Xylulose 5-phosphate D-glyceraldehyde-3-phosphate-lyase (adding phosphate; acetyl-phosphate-forming) (EC 4.1.2.22, 4.1.2.9), no gene assigned. KEGG R01621.
- H(+) + D-fructofuranose 1,6-bisphosphate(4-) + ADP <-> ATP + beta-D-fructofuranose 6-phosphate(2-) in the intracellular. ATP:D-fructose-6-phosphate 1-phosphotransferase (EC 2.7.1.11), encoded by BACI_c45910 or BACI_c49670 or BACI_c53280 or MetaCyc_GHO7_4498_MONOMER. KEGG R00756, R04779.
- H2O + D-fructofuranose 1,6-bisphosphate(4-) <-> beta-D-fructofuranose 6-phosphate(2-) + phosphate in the intracellular. D-Fructose-1,6-bisphosphate 1-phosphohydrolase (EC 3.1.3.11), encoded by BACI_c49670 or BACI_c53280 or BACI_c45910 or MetaCyc_GHO7_4869_MONOMER or MetaCyc_GHO7_5222_MONOMER. KEGG R00762, R04780.
- beta-D-fructofuranose 6-phosphate(2-) <-> alpha-D-glucose 6-phosphate(2-) in the intracellular. alpha-D-Glucose 6-phosphate ketol-isomerase (EC 5.3.1.9), encoded by BACI_c49050 or MetaCyc_GHO7_4808_MONOMER. KEGG R02740.
- H(+) + AMP + D-fructofuranose 1,6-bisphosphate(4-) <-> ADP + beta-D-fructofuranose 6-phosphate(2-) in the intracellular. ADP:D-fructose-6-phosphate 1-phosphotransferase (EC 2.7.1.146), encoded by BACI_c45910 or BACI_c49670 or BACI_c53280. KEGG R05805, R09084.
- H(+) + 2-dehydro-3-deoxy-6-phosphonato-D-gluconate(3-) + ADP <-> ATP + 2-dehydro-3-deoxy-D-gluconate in the intracellular. ATP:2-dehydro-3-deoxy-D-gluconate 6-phosphotransferase (EC 2.7.1.45), encoded by BACI_c48500 or MetaCyc_GHO7_4753_MONOMER. KEGG R01541.

Genes: BACI_c24850, BACI_c53300, MetaCyc_GHO7_2875_MONOMER, MetaCyc_GHO7_2431_MONOMER, MetaCyc_GHO7_5224_MONOMER, BACI_c45910, BACI_c49670, BACI_c53280, MetaCyc_GHO7_4498_MONOMER, MetaCyc_GHO7_4869_MONOMER, MetaCyc_GHO7_5222_MONOMER, BACI_c49050, MetaCyc_GHO7_4808_MONOMER, BACI_c08970, MetaCyc_GHO7_4483_MONOMER, MetaCyc_GHO7_873_MONOMER, BACI_c06750, BACI_c40570, MetaCyc_GHO7_3977_MONOMER, BACI_c18790, MetaCyc_GHO7_1835_MONOMER, BACI_c00570, MetaCyc_GHO7_56_MONOMER, BACI_c49270, BACI_c33340, BACI_c36320, MetaCyc_GHO7_3266_MONOMER, MetaCyc_GHO7_3564_MONOMER, BACI_c27550, BACI_c53120, MetaCyc_GHO7_2697_MONOMER, MetaCyc_GHO7_5206_MONOMER, BACI_c38130, MetaCyc_GHO7_3743_MONOMER, BACI_c02050, BACI_c33330, MetaCyc_GHO7_201_MONOMER, BACI_c33290, MetaCyc_GHO7_3267_MONOMER, BACI_c33350, MetaCyc_GHO7_3268_MONOMER, BACI_c48500, MetaCyc_GHO7_4753_MONOMER, BACI_c02030, BACI_c33300, MetaCyc_GHO7_199_MONOMER, MetaCyc_GHO7_3262_MONOMER, BACI_c47130, MetaCyc_GHO7_2621_MONOMER, MetaCyc_GHO7_4619_MONOMER, BACI_c06800, BACI_c33320, MetaCyc_GHO7_664_MONOMER, MetaCyc_GHO7_3264_MONOMER, BACI_c49100

Subsystem: Pentose phosphate pathway